One subsystem of EMBL GEMs Intestinibacter bartlettii DSM 16795, a genome-scale metabolic model of Intestinibacter bartlettii DSM 16795: 10 reactions and 8 genes.
The model file names no subsystems; reactions are grouped by the subsystem or pathway that their identifiers have in BiGG, VMH, KEGG or MetaCyc, so a group may be only a fragment of its pathway.

- Cys-Gly + H2O → L-Cysteine + Glycine in the cytosol. Alanyl aminopeptidase (cys-gly) (EC 3.4.13.18), encoded by NQ514_RS13175 [WP_007286380_1] or nifS [WP_024038265_1].
- L-Cysteine + H2O → Hydrogen sulfide + Ammonium + Pyruvate in the cytosol. Cysteine Desulfhydrase (EC 4.4.1.8), encoded by megL [WP_039905426_1].
- O-Acetyl-L-serine + Hydrogen sulfide → Acetate + L-Cysteine + H+ in the cytosol. Cysteine synthase (EC 2.5.1.65), encoded by cysK [WP_007285724_1] or cysK [WP_039906134_1].
- L-Cysteine → L-Alanine + Sulfur in the cytosol. Cysteine desulfurase, encoded by nifS [WP_024038265_1].
- ATP + GTP + H2O + Sulfate → Adenosine 5'-phosphosulfate + GDP + Phosphate + Diphosphate in the cytosol. Sulfate adenyltransferase (EC 2.7.7.4), encoded by tuf [WP_007285284_1].
- Adenosine 5'-phosphosulfate + ATP → ADP + H+ + 3'-Phosphoadenylyl sulfate in the cytosol. Adenylyl-sulfate kinase (EC 2.7.1.25), encoded by NQ514_RS11930 [WP_007287390_1].
- 3'-Phosphoadenylyl sulfate + Reduced thioredoxin → 2 H+ + Adenosine 3',5'-bisphosphate + Sulfite + Oxidized thioredoxin in the cytosol. Phosphoadenylyl-sulfate reductase (thioredoxin) (EC 1.8.4.8), encoded by trxA [WP_007286893_1].
- H2O + Adenosine 3',5'-bisphosphate → AMP + Phosphate in the cytosol. 3',5'-bisphosphate nucleotidase (EC 3.1.3.7), no gene assigned.
- 5 H+ + 3 Nicotinamide adenine dinucleotide phosphate - reduced + Sulfite → 3 H2O + Hydrogen sulfide + 3 Nicotinamide adenine dinucleotide phosphate in the cytosol. Sulfite reductase  NADPH2 (EC 1.8.1.2), no gene assigned.
- Acetyl-CoA + L-Serine ⇌ O-Acetyl-L-serine + Coenzyme A in the cytosol. Serine O-acetyltransferase (EC 2.3.1.30), encoded by epsC [WP_007287136_1].

Genes: NQ514_RS11930, NQ514_RS13175, nifS, megL, cysK, trxA, tuf, epsC

Subsystem: Cysteine Metabolism